adenine and adenosine salvage I in an organism or community that the file does not name
Subsystem of C_beijerinckii_13821 (DriesClose/Validation-PaRMMoSaHN), a genome-scale metabolic model of an organism or community that the file does not name. It holds 15 reactions and 8 genes.

1. Adenosine:phosphate alpha-D-ribosyltransferase (rxn01138_c0), EC 2.4.2.1
   Phosphate + Adenosine <=> Adenine + Ribose 1-phosphate  (cytosol)
   Genes: EGBHEG_00205 or EGBHEG_10585 or EGBHEG_10700 or EGBHEG_16100

2. AMP:diphosphate phospho-D-ribosyltransferase (rxn00139_c0), EC 2.4.2.7
   PRPP + Adenine => PPi + H+ + AMP  (cytosol)
   Genes: EGBHEG_10245 or EGBHEG_21595 or EGBHEG_22605

3. Deoxyadenosine:orthophosphate ribosyltransferase (rxn01859_c0), EC 2.4.2.1
   Phosphate + Deoxyadenosine <=> Adenine + deoxyribose-1-phosphate  (cytosol)
   Genes: EGBHEG_00205 or EGBHEG_10585 or EGBHEG_10700 or EGBHEG_16100

4. Deoxyguanosine:orthophosphate ribosyltransferase (rxn01446_c0), EC 2.4.2.1
   Phosphate + Deoxyguanosine <=> Guanine + deoxyribose-1-phosphate  (cytosol)
   Genes: EGBHEG_00205 or EGBHEG_10585 or EGBHEG_10700 or EGBHEG_16100

5. GMP:diphosphate 5-phospho-alpha-D-ribosyltransferase (rxn00915_c0), EC 2.4.2.7
   PRPP + Guanine => PPi + H+ + GMP  (cytosol)
   Genes: EGBHEG_03315 or EGBHEG_10245 or EGBHEG_21595 or EGBHEG_22605

6. guanosine:phosphate alpha-D-ribosyltransferase (rxn01548_c0), EC 2.4.2.1
   Phosphate + Guanosine <=> Ribose 1-phosphate + Guanine  (cytosol)
   Genes: EGBHEG_00205 or EGBHEG_10585 or EGBHEG_10700 or EGBHEG_16100

7. inosine:phosphate alpha-D-ribosyltransferase (rxn01358_c0), EC 2.4.2.1
   Phosphate + Inosine <=> Ribose 1-phosphate + HYXN  (cytosol)
   Genes: EGBHEG_00205 or EGBHEG_10585 or EGBHEG_10700 or EGBHEG_16100

8. Deoxyinosine:orthophosphate ribosyltransferase (rxn01985_c0), EC 2.4.2.1
   Phosphate + Deoxyinosine <=> HYXN + deoxyribose-1-phosphate  (cytosol)
   Genes: EGBHEG_00205 or EGBHEG_10585 or EGBHEG_10700 or EGBHEG_16100

9. deoxyuridine:orthophosphate 2-deoxy-D-ribosyltransferase (rxn01799_c0), EC 2.4.2.1
   Phosphate + Deoxyuridine <=> Uracil + deoxyribose-1-phosphate  (cytosol)
   Genes: EGBHEG_00205 or EGBHEG_10585 or EGBHEG_10700 or EGBHEG_16100

10. purine-nucleoside:phosphate ribosyltransferase (rxn01684_c0), EC 2.4.2.1
   Phosphate + Nebularine <=> Ribose 1-phosphate + Purine  (cytosol)
   Genes: EGBHEG_00205 or EGBHEG_10585 or EGBHEG_10700 or EGBHEG_16100

11. N-Ribosylnicotinamide:orthophosphate ribosyltransferase (rxn01646_c0), EC 2.4.2.1
   Phosphate + N-Ribosylnicotinamide => H+ + Nicotinamide + Ribose 1-phosphate  (cytosol)
   Genes: EGBHEG_00205 or EGBHEG_10585 or EGBHEG_10700 or EGBHEG_16100

12. Nicotinate D-ribonucleoside:orthophosphate ribosyltransferase (rxn01647_c0), EC 2.4.2.1
   Phosphate + Nicotinate D-ribonucleoside => H+ + Ribose 1-phosphate + Niacin  (cytosol)
   Genes: EGBHEG_00205 or EGBHEG_10585 or EGBHEG_10700 or EGBHEG_16100

13. Xanthosine:orthophosphate ribosyltransferase (rxn01649_c0), EC 2.4.2.1
   Phosphate + Xanthosine => Ribose 1-phosphate + XAN  (cytosol)
   Genes: EGBHEG_00205 or EGBHEG_10585 or EGBHEG_10700 or EGBHEG_16100

14. 1-(5'-Phosphoribosyl)-5-amino-4-imidazolecarboxamide:pyrophosphate phosphoribosyltransferase (rxn03039_c0), EC 2.4.2.7
   PRPP + 5-Amino-4-imidazolecarboxyamide => PPi + H+ + AICAR  (cytosol)
   Genes: EGBHEG_21595

15. adenine phosphoribosyltransferase (rxn12778_c0), EC 2.4.2.7
   PPi + H+ + AICAR <=> PRPP + C04051  (cytosol)
   Genes: EGBHEG_21595